Aliivibrio_sp_S50_bc45_testmultiplegenomes (TheMEMOLab/SalmonMicrobialGenomeAtlas_SMGA): Citrate cycle (TCA cycle)
Organism: an organism or community that the file does not name
11 reactions and 9 genes.
The model file names no subsystems; reactions are grouped by the subsystem or pathway that their identifiers have in BiGG, VMH, KEGG or MetaCyc, so a group may be only a fragment of its pathway.

1. S malate NAD plus oxidoreductase, EC 1.1.1.299, 1.1.1.37
   NAD+ + L-Malate <=> H+ + NADH + Oxaloacetate  (cytosol)
   Genes: Aliivibrio_sp._S50_bc45__testmultiplegenomes.RAST.CDS.796

2. acetyl CoA oxaloacetate C acetyltransferase thioester hydrolysing, EC 2.3.3.1, 2.3.3.16, 2.3.3.3
   H2O + Acetyl-CoA + Oxaloacetate => H+ + CoA + Citrate  (cytosol)
   Genes: Aliivibrio_sp._S50_bc45__testmultiplegenomes.RAST.CDS.1360

3. citrate hydro lyase cis aconitate forming, EC 4.2.1.3, 4.2.1.4
   Citrate <=> H2O + Cis-Aconitate  (cytosol)
   Genes: Aliivibrio_sp._S50_bc45__testmultiplegenomes.RAST.CDS.957

4. isocitrate hydro lyase cis aconitate forming, EC 4.2.1.3
   Isocitrate <=> H2O + Cis-Aconitate  (cytosol)
   Genes: Aliivibrio_sp._S50_bc45__testmultiplegenomes.RAST.CDS.957

5. Succinate CoA ligase ADP forming, EC 6.2.1.5
   ATP + CoA + Succinate <=> ADP + Phosphate + Succinyl-CoA  (cytosol)
   Genes: Aliivibrio_sp._S50_bc45__testmultiplegenomes.RAST.CDS.1367 and Aliivibrio_sp._S50_bc45__testmultiplegenomes.RAST.CDS.1368

6. succinyl CoA enzyme N6 dihydrolipoyllysine S succinyltransferase, EC 2.3.1.61
   Succinyl-CoA + Dihydrolipoamide <=> CoA + S-Succinyldihydrolipoamide  (cytosol)
   Genes: Aliivibrio_sp._S50_bc45__testmultiplegenomes.RAST.CDS.1366

7. R03316, EC 1.2.4.2
   3-Carboxy-1-hydroxypropyl-ThPP + Lipoamide <=> Thiamine diphosphate + S-Succinyldihydrolipoamide  (cytosol)
   Genes: Aliivibrio_sp._S50_bc45__testmultiplegenomes.RAST.CDS.1365

8. R00621, EC 1.2.4.2
   H+ + Thiamine diphosphate + 2-Oxoglutarate => CO2 + 3-Carboxy-1-hydroxypropyl-ThPP  (cytosol)
   Genes: Aliivibrio_sp._S50_bc45__testmultiplegenomes.RAST.CDS.1365

9. S malate hydro lyase fumarate forming, EC 4.2.1.2
   L-Malate <=> H2O + Fumarate  (cytosol)
   Genes: Aliivibrio_sp._S50_bc45__testmultiplegenomes.RAST.CDS.1734

10. Isocitrate NADP plus oxidoreductase, EC 1.1.1.42
   NADP+ + Isocitrate <=> H+ + NADPH + Oxalatosuccinate(3-)  (cytosol)
   Genes: Aliivibrio_sp._S50_bc45__testmultiplegenomes.RAST.CDS.2480

11. oxalosuccinate carboxy lyase 2 oxoglutarate forming, EC 1.1.1.42, 4.1.1.-
   H+ + Oxalatosuccinate(3-) => CO2 + 2-Oxoglutarate  (cytosol)
   Genes: Aliivibrio_sp._S50_bc45__testmultiplegenomes.RAST.CDS.2480